NAD metabolism in Oscillibacter sp KLE 1745
Subsystem of AGORA2 Oscillibacter sp KLE 1745, a genome-scale metabolic model of Oscillibacter sp KLE 1745, version 2.01. It holds 11 reactions and 13 genes.
Reactions are grouped by the subsystem they have in other AGORA2 strains.

1. NAD Kinase, EC 2.7.1.23
   ATP + NAD+ => ADP + H+ + NADP+  (cytoplasm)
   Genes: HMPREF1546_RS15655

2. NAD kinase (dTTP), EC 2.7.1.23
   dTTP + NAD+ => dTDP + H+ + NADP+  (cytoplasm)
   Genes: HMPREF1546_RS15655

3. Purine-Nucleoside Phosphorylase, EC 2.4.2.-, 2.4.2.1
   phosphate + N-Ribosylnicotinamide <=> H+ + Nicotinamide + alpha-D-Ribose 1-phosphate  (cytoplasm)
   Genes: HMPREF1546_RS16175 or HMPREF1546_RS05545 or HMPREF1546_RS11180 or HMPREF1546_RS12915 or HMPREF1546_RS14625 or HMPREF1546_RS18440

4. nicotinamidase, EC 3.5.1.19
   H2O + Nicotinamide => Nicotinate + Ammonium  (cytoplasm)
   Genes: HMPREF1546_RS01185

5. NAPRTase, EC 2.4.2.11
   H+ + Nicotinate + 5-Phospho-alpha-D-ribose 1-diphosphate => Nicotinate D-ribonucleotide + Diphosphate  (cytoplasm)
   Genes: HMPREF1546_RS15380

6. Nicotinate-Nucleotide Adenylyltransferase, EC 2.7.7.1, 2.7.7.18
   ATP + H+ + Nicotinate D-ribonucleotide => Deamino-NAD+ + Diphosphate  (cytoplasm)
   Genes: HMPREF1546_RS15470

7. NAD synthase (nh3), EC 6.3.1.5, 6.3.5.1
   ATP + Deamino-NAD+ + Ammonium => AMP + H+ + NAD+ + Diphosphate  (cytoplasm)
   Genes: HMPREF1546_RS12310

8. NAD Synthase (Glutamine-Hydrolysing), EC 6.3.5.1
   ATP + Deamino-NAD+ + L-glutamine + H2O => AMP + L-glutamate + H+ + NAD+ + Diphosphate  (cytoplasm)
   Genes: HMPREF1546_RS12310

9. Nicotinate-nucleotide dimethylbenzimidazole phosphoribosyltransferase, EC 2.4.2.21
   5,6-Dimethylbenzimidazole + Nicotinate D-ribonucleotide => N1-(5-Phospho-alpha-D-ribosyl)-5,6-dimethylbenzimidazole + H+ + Nicotinate  (cytoplasm)
   Genes: HMPREF1546_RS06775

10. nucleotide phosphatase, EC 2.4.2.1
   H+ + Nicotinate + alpha-D-Ribose 1-phosphate <=> Nicotinate D-ribonucleoside + phosphate  (cytoplasm)
   Genes: HMPREF1546_RS11180 or HMPREF1546_RS16175 or HMPREF1546_RS05545 or HMPREF1546_RS12915 or HMPREF1546_RS14625 or HMPREF1546_RS18440

11. Nicotinate D-Ribonucleotide Phosphohydrolase, EC 3.1.3.-, 3.1.3.5
   H2O + Nicotinate D-ribonucleotide => Nicotinate D-ribonucleoside + phosphate  (cytoplasm)
   Genes: HMPREF1546_RS13050

Genes: HMPREF1546_RS15655, HMPREF1546_RS12310, HMPREF1546_RS15380, HMPREF1546_RS01185, HMPREF1546_RS15470, HMPREF1546_RS06775, HMPREF1546_RS11180, HMPREF1546_RS16175, HMPREF1546_RS05545, HMPREF1546_RS12915, HMPREF1546_RS14625, HMPREF1546_RS18440, HMPREF1546_RS13050